phospholipid biosynthesis (CL(14:0(3-OH)/17:0cycw7c/14:0/14:0))

Organism: Pseudomonas aeruginosa PAO1
Source: PAMDB

Proteins:
Glycerol-3-phosphate acyltransferase (plsB, PA3673); Phosphatidylserine decarboxylase proenzyme (psd, PA4957)

Metabolites:
Coenzyme A; Dihydroxyacetone phosphate; L-Serine; Carbon dioxide; NADP; NADPH; Pyrophosphate; DG(14:0/14:0/0:0); Hydrogen Ion; PE(14:0/14:0); Cytidine triphosphate; Cytidine monophosphate; PS(14:0/14:0); Glycerol 3-phosphate; Stearoyl-CoA; Ethanolamine